Steroid biosynthesis in Saccharomyces cerevisiae S288C
Subsystem of Model Exported from COBRA Toolbox (hongzhonglu/yeast_GEM_multi_omics_analysis), a genome-scale metabolic model of Saccharomyces cerevisiae S288C. It holds 30 reactions and 17 genes.

- oleoyl-CoA + ergosterol → CoA + ergosteryl oleate in the cytoplasm. acyl-CoA:sterol acyltransferase (oleoyl-CoA:ergosterol), ER membrane, encoded by ARE1 [YCR048W] or ARE2 [YNR019W]. rxnDirection curated (PR #227)
- fecosterol → episterol in the cytoplasm. C-8 sterol isomerase, encoded by ERG2 [YMR202W].
- episterol + H+ + NADPH + oxygen → ergosta-5,7,24(28)-trien-3beta-ol + 2 H2O + NADP(+) in the cytoplasm. C-5 sterol desaturase, encoded by ERG3 [YLR056W].
- ergosta-5,7,24(28)-trien-3beta-ol + H+ + NADPH + oxygen → ergosta-5,7,22,24(28)-tetraen-3beta-ol + 2 H2O + NADP(+) in the cytoplasm. C-22 sterol desaturase (NADP), encoded by ERG5 [YMR015C].
- NADP(+) + zymosterol intermediate 1c → CO2 + NADPH + zymosterol intermediate 2 in the cytoplasm. C-3 sterol dehydrogenase, encoded by ERG26 [YGL001C]. model.S(601,210) curated (PR #222)
- H+ + NADPH + zymosterol intermediate 2 → NADP(+) + zymosterol in the cytoplasm. C-3 sterol keto reductase (zymosterol), encoded by ERG27 [YLR100W].
- oxygen + S-adenosyl-L-methionine + zymosterol → ergosta-5,7,22,24(28)-tetraen-3beta-ol + H+ + 2 H2O + S-adenosyl-L-homocysteine in the cytoplasm. cholestenol delta-isomerase, lumped reaction, no gene assigned.
- ergosta-5,7,22,24(28)-tetraen-3beta-ol + H+ + NADPH → ergosterol + NADP(+) in the cytoplasm. C-s24 sterol reductase, encoded by ERG4 [YGL012W].
- (S)-2,3-epoxysqualene → lanosterol in the cytoplasm. lanosterol synthase, encoded by ERG7 [YHR072W].
- 2 H+ + lanosterol + 3 NADPH + 3 oxygen → 4,4-dimethyl-5alpha-cholesta-8,14,24-trien-3beta-ol + formate + 4 H2O + 3 NADP(+) in the cytoplasm. cytochrome P450 lanosterol 14-alpha-demethylase (NADP), encoded by ERG11 [YHR007C] and NCP1 [YHR042W].
- 4,4-dimethyl-5alpha-cholesta-8,14,24-trien-3beta-ol + H+ + NADPH → 14-demethyllanosterol + NADP(+) in the cytoplasm. C-14 sterol reductase, encoded by ERG24 [YNL280C].
- 14-demethyllanosterol + 5 H+ + 3 oxygen + 6 Ferrocytochrome b5 → 4beta-methylzymosterol-4alpha-carboxylic acid + 4 H2O + 6 Ferricytochrome b5 in the cytoplasm. C-4 sterol methyl oxidase (4,4-dimethylzymosterol), encoded by ERG25 [YGR060W]. model.S(601,217) curated (PR #222)
- 4beta-methylzymosterol-4alpha-carboxylic acid + NAD → 3-dehydro-4-methylzymosterol + CO2 + NADH in the cytoplasm. C-3 sterol dehydrogenase (4-methylzymosterol), encoded by ERG26 [YGL001C]. model.S(601,211) curated (PR #222)
- 3-dehydro-4-methylzymosterol + H+ + NADPH → 4alpha-methylzymosterol + NADP(+) in the cytoplasm. C-3 sterol keto reductase (4-methylzymosterol), encoded by ERG27 [YLR100W].
- 4alpha-methylzymosterol + H+ + NADPH + oxygen → H2O + NADP(+) + zymosterol intermediate 1a in the cytoplasm. C-4 methyl sterol oxidase, encoded by ERG25 [YGR060W].
- H+ + NADPH + oxygen + zymosterol intermediate 1a → 2 H2O + NADP(+) + zymosterol intermediate 1b in the cytoplasm. C-4 methyl sterol oxidase, encoded by ERG25 [YGR060W].
- NADPH + oxygen + zymosterol intermediate 1b → H2O + NADP(+) + zymosterol intermediate 1c in the cytoplasm. C-4 methyl sterol oxidase, encoded by ERG25 [YGR060W]. model.S(601,216) curated (PR #222)
- H+ + NADH + oxygen + squalene → (S)-2,3-epoxysqualene + H2O + NAD in the cytoplasm. squalene epoxidase (NAD), encoded by ERG1 [YGR175C].
- H+ + NADPH + oxygen + squalene → (S)-2,3-epoxysqualene + H2O + NADP(+) in the cytoplasm. squalene epoxidase (NADP), encoded by ERG1 [YGR175C].
- 2 farnesyl diphosphate + H+ + NADPH → 2 diphosphate + NADP(+) + squalene in the cytoplasm. squalene synthase, encoded by ERG9 [YHR190W].
- ergosteryl palmitoleate + H2O → ergosterol + H+ + palmitoleate in the cytoplasm. ergosteryl ester hydrolase (16:1), lipid particle, encoded by TGL1 [YKL140W] or YEH1 [YLL012W].
- H2O + ergosteryl oleate → ergosterol + H+ + oleate in the cytoplasm. ergosteryl ester hydrolase (18:1), lipid particle, encoded by TGL1 [YKL140W] or YEH1 [YLL012W].
- H2O + episteryl palmitoleate → H+ + palmitoleate + episterol in the cytoplasm. episteryl ester hydrolase (16:1), lipid particle, encoded by YEH1 [YLL012W].
- H2O + episteryl oleate → H+ + oleate + episterol in the cytoplasm. episteryl ester hydrolase (18:1), lipid particle, encoded by YEH1 [YLL012W].
- H2O + fecosteryl palmitoleate → fecosterol + H+ + palmitoleate in the cytoplasm. fecosteryl ester hydrolase (16:1), lipid particle, encoded by YEH1 [YLL012W].
- H2O + fecosteryl oleate → fecosterol + H+ + oleate in the cytoplasm. fecosteryl ester hydrolase (18:1), lipid particle, encoded by YEH1 [YLL012W].
- H2O + lanosteryl palmitoleate → H+ + palmitoleate + lanosterol in the cytoplasm. lanosteryl ester hydrolase (16:1), lipid particle, encoded by YEH1 [YLL012W].
- H2O + lanosteryl oleate → H+ + oleate + lanosterol in the cytoplasm. lanosteryl ester hydrolase (18:1), lipid particle, encoded by YEH1 [YLL012W].
- H2O + zymosteryl palmitoleate → H+ + zymosterol + palmitoleate in the cytoplasm. zymosteryl ester hydrolase (16:1), lipid particle, encoded by YEH1 [YLL012W].
- H2O + zymosteryl oleate → H+ + zymosterol + oleate in the cytoplasm. zymosteryl ester hydrolase (18:1), lipid particle, encoded by YEH1 [YLL012W].

Genes: ARE1, ARE2, ERG24, ERG5, ERG26, ERG27, ERG25, ERG3, ERG2, ERG4, ERG11, NCP1, ERG7, ERG1, ERG9, TGL1, YEH1